One subsystem of 36839.0 (lanl/friendlyNets), a genome-scale metabolic model of Clostridium felsineum: 17 reactions and 33 genes.
The model file names no subsystems; reactions are grouped by the subsystem or pathway that their identifiers have in BiGG, VMH, KEGG or MetaCyc, so a group may be only a fragment of its pathway.

1. Salicin 6-phosphate glucohydrolase, EC 3.2.1.86
   H2O + Salicin-6P → beta-D-Glucose 6-phosphate + Saligenin  (cytosol)
   Genes: WP_077851888.1 or WP_077850894.1 or WP_176124590.1 or WP_077851803.1 or WP_077852366.1 or WP_077851806.1 or WP_077852601.1 or WP_077853443.1 or WP_077850801.1 or WP_077851530.1

2. beta-D-Glucose 6-phosphate ketol-isomerase, EC 5.3.1.9
   beta-D-Glucose 6-phosphate ⇌ D-fructose-6-phosphate  (cytosol)
   Genes: WP_077834135.1

3. D-Glyceraldehyde-3-phosphate:NAD+ oxidoreductase(phosphorylating), EC 1.2.1.12, 1.2.1.59
   NAD + Phosphate + Glyceraldehyde3-phosphate ⇌ 1,3-Bisphospho-D-glycerate + NADH + H+  (cytosol)
   Genes: WP_077835723.1

4. ATP:3-phospho-D-glycerate 1-phosphotransferase, EC 2.7.2.3
   3-Phosphoglycerate + ATP ⇌ ADP + 1,3-Bisphospho-D-glycerate  (cytosol)
   Genes: WP_077851718.1

5. (S)-Lactate:NAD+ oxidoreductase, EC 1.1.1.27
   NAD + L-Lactate ⇌ NADH + Pyruvate + H+  (cytosol)
   Genes: WP_077835853.1 or WP_077851445.1

6. ATP:pyruvate 2-O-phosphotransferase, EC 2.7.1.40
   ATP + Pyruvate → ADP + Phosphoenolpyruvate + H+  (cytosol)
   Genes: WP_077834341.1 or WP_077851214.1

7. 2-phospho-D-glycerate hydro-lyase (phosphoenolpyruvate-forming), EC 4.2.1.11
   2-Phospho-D-glycerate ⇌ H2O + Phosphoenolpyruvate  (cytosol)
   Genes: WP_077835727.1

8. pyruvate:thiamin diphosphate acetaldehydetransferase (decarboxylating), EC 1.2.4.1, 2.2.1.6, 4.1.1.1
   Pyruvate + TPP + H+ → CO2 + 2-Hydroxyethyl-ThPP  (cytosol)
   Genes: ((WP_077833981.1 or WP_077836073.1) and (WP_077852031.1 or WP_077852478.1)) or WP_077851265.1

9. rxn00544, EC 4.1.1.1
   TPP + Acetaldehyde ⇌ 2-Hydroxyethyl-ThPP  (cytosol)
   Genes: WP_077851265.1

10. D-glyceraldehyde-3-phosphate aldose-ketose-isomerase, EC 5.3.1.1
   Glyceraldehyde3-phosphate ⇌ Glycerone-phosphate  (cytosol)
   Genes: WP_077835725.1

11. Arbutin 6-phosphate glucohydrolase, EC 3.2.1.86
   H2O + Arbutin-6P → Quinol + beta-D-Glucose 6-phosphate  (cytosol)
   Genes: WP_077851888.1 or WP_077850894.1 or WP_176124590.1 or WP_077851803.1 or WP_077852366.1 or WP_077851806.1 or WP_077852601.1 or WP_077853443.1 or WP_077850801.1 or WP_077851530.1

12. 2-Phospho-D-glycerate 2,3-phosphomutase, EC 5.4.2.1, 5.4.2.11, 5.4.2.12
   2-Phospho-D-glycerate ⇌ 3-Phosphoglycerate  (cytosol)
   Genes: WP_077851717.1 or WP_077835651.1

13. Ethanol:NAD+ oxidoreductase, EC 1.1.1.1, 1.1.1.71
   Ethanol + NAD ⇌ NADH + H+ + Acetaldehyde  (cytosol)
   Genes: WP_139355783.1 or WP_077851567.1 or WP_077853491.1

14. Acetaldehyde:NAD+ oxidoreductase, EC 1.2.1.3, 1.2.1.5
   H2O + NAD + Acetaldehyde → NADH + Acetate + 2 H+  (cytosol)
   Genes: WP_077851190.1

15. alpha-D-Glucose 1-phosphate 1,6-phosphomutase, EC 5.4.2.2, 5.4.2.5
   Glucose-1-phosphate ⇌ D-glucose-6-phosphate  (cytosol)
   Genes: WP_077833898.1

16. D-glucose 1-epimerase, EC 5.1.3.3
   D-Glucose ⇌ beta-D-Glucose  (cytosol)
   Genes: WP_077852322.1

17. D-glyceraldehyde 3-phosphate:NADP+ oxidoreductase, EC 1.2.1.9
   H2O + NADP + Glyceraldehyde3-phosphate → NADPH + 2 H+ + 3-Phosphoglycerate  (cytosol)
   Genes: WP_077852483.1

Genes: WP_077851265.1, WP_077834341.1, WP_077851214.1, WP_077851888.1, WP_077850894.1, WP_176124590.1, WP_077851803.1, WP_077852366.1, WP_077851806.1, WP_077852601.1, WP_077853443.1, WP_077850801.1, WP_077851530.1, WP_077835723.1, WP_077851190.1, WP_077834135.1, WP_077835853.1, WP_077851445.1, WP_077835725.1, WP_077851718.1, WP_077851717.1, WP_077835651.1, WP_139355783.1, WP_077851567.1, WP_077853491.1, WP_077833981.1, WP_077836073.1, WP_077852031.1, WP_077852478.1, WP_077835727.1, WP_077833898.1, WP_077852322.1, WP_077852483.1

Subsystem: Glycolysis / Gluconeogenesis